2702.92 (emmamglass/bacterialvaginosis_interactions), a genome-scale metabolic model of Gardnerella vaginalis: subsystems with one or two reactions
The model file names no subsystems; reactions are grouped by the subsystem or pathway that their identifiers have in BiGG, VMH, KEGG or MetaCyc, so a group may be only a fragment of its pathway.
Identifiers like acel:acsn021_26320 are KEGG genes, often of other species, which seem to stand in for this genome's matching genes.

- GM2 + H2O <=> N-Acetyl-beta-D-galactosamine + GM3 in the cytosol. N-Acetyl-D-galactosaminyl-(N-acetylneuraminyl)-D-galactosyl-D- glucosylceramide N-acetylhexosaminohydrolase (EC 3.2.1.52), encoded by acel:acsn021_26320 or vig:BKP57_05100 or gdj:Gdia_1396 or air:NCTC12972_01135.
Subsystem: Glycosphingolipid biosynthesis - ganglio series

- 4-Oxobutanoate + NADH + H+ <=> 4-Hydroxybutanoate + NAD in the cytosol. 4-Hydroxybutanoate:NAD+ oxidoreductase (EC 1.1.1.61, 1.2.1.16), encoded by gvh:HMPREF9231_0570.
- Butanal + NAD + CoA <=> Butyryl-CoA + NADH + H+ in the cytosol. butanal dehydrogenase (EC 1.2.1.10, 1.2.1.57, 1.2.1.87), encoded by gvg:HMPREF0421_21285.
Subsystem: Butanoate metabolism

- Alkanesulfonate + O2 + FMNH2 <=> FMN + Sulfite + RCHO + H2O in the cytosol. alkanesulfonate, reduced-FMN:oxygen oxidoreductase (EC 1.14.14.5), encoded by pam:PANA_1376.
Subsystem: Sulfur metabolism

- cis-3-Chloro-2-propene-1-ol + NAD <=> cis-3-Chloroallyl aldehyde + NADH + H+ in the cytosol. cis-3-Chloro-2-propene-1-ol:NAD+ oxidoreductase (EC 1.1.1.1), encoded by gvg:HMPREF0421_20841 or gvg:HMPREF0421_21285.
- Ethyne + H2O + ATP + H+ + Reducedferredoxin <=> Ethylene + ADP + Phosphate + Oxidizedferredoxin in the cytosol. Reduced Ferredoxin:Acetylene Oxidoreductase (Atp-Hydrolysing) (EC 1.18.6.1), encoded by cyp:PCC8801_1785.
Subsystem: Chloroalkane and chloroalkene degradation

- (2-Naphthyl)methanol + NAD <=> 2-Naphthaldehyde + NADH + H+ in the cytosol. Alcohol:Nad+ Oxidoreductase (EC 1.1.1.1), encoded by gvg:HMPREF0421_20841 or gvg:HMPREF0421_21285.
- 1-Naphthalenemethanol + NAD <=> 1-Naphthaldehyde + NADH + H+ in the cytosol. 1-Hydroxymethylnaphthalene:Nad+ Oxidoreductase (EC 1.1.1.1), encoded by gvg:HMPREF0421_20841 or gvg:HMPREF0421_21285.
Subsystem: Naphthalene degradation

- 1-Alcohol + NAD <=> NADH + H+ + RCHO in the cytosol. primary_alcohol:NAD+ oxidoreductase (EC 1.1.1.1, 1.1.1.71), encoded by gvg:HMPREF0421_20841 or gvg:HMPREF0421_21285.
- 2 Acetyl-CoA <=> CoA + Acetoacetyl-CoA in the cytosol. Acetyl-Coa C-Acyltransferase, Putative / 3-Ketoacyl-Coa Thiolase, Putative (EC 2.3.1.9), encoded by gvg:HMPREF0421_21107.
Subsystem: Fatty Acid Degradation

- Retinol + NAD <=> Retinal + NADH + H+ in the cytosol. Retinol Dehydrogenase (EC 1.1.1.1, 1.1.1.105), encoded by gvg:HMPREF0421_20841.
Subsystem: Retinol metabolism

- L-Alanine <=> D-Alanine in the cytosol. ALAR (EC 5.1.1.1), encoded by gvg:HMPREF0421_20911 or coa:DR71_1499 or rrs:RoseRS_2559 or ain:Acin_1813.
- ATP + 2 D-Alanine => ADP + Phosphate + H+ + Ala-Ala in the cytosol. ALAALAr (EC 6.3.2.4), encoded by gvh:HMPREF9231_1243.
Subsystem: D-Alanine metabolism

- BIOT + ATP => Biotinyl-5-AMP + PPi in the cytosol. Biotin:CoA ligase (AMP-forming) (EC 6.2.1.11, 6.3.4.10, 6.3.4.11), encoded by gvg:HMPREF0421_20364.
- Apo-[carboxylase] + Biotinyl-5-AMP <=> Holo-[carboxylase] + AMP + 2 H+ in the cytosol. Biotinyl-5'-AMP:apo-[carboxylase] ligase (AMP-forming) (EC 6.3.4.10, 6.3.4.11, 6.3.4.15), encoded by gvg:HMPREF0421_20364.
Subsystem: Biotin metabolism

- H2CO3 + H+ <=> CO2 + H2O in the cytosol. Carbonic acid hydro-lyase (EC 4.2.1.1), encoded by gvg:HMPREF0421_20156.
Subsystem: cyanate degradation

- Acrylamide + H2O => Acrylate + NH3 in the cytosol. Acrylamidase (EC 3.5.1.4), encoded by lagg:B0E33_10030.
Subsystem: Styrene degradation

- Indole-3-acetamide + H2O => Indoleacetate + NH3 in the cytosol. Indole Acetamide Hydrolase (EC 3.5.1.4), encoded by lagg:B0E33_10030.
- Serotonin + Acetyl-CoA => N-Acetylserotonin + CoA + H+ in the cytosol. Acetyl-CoA:aralkylamine N-acetyltransferase (EC 2.3.1.87), encoded by sff:FOB90_08355.
Subsystem: Tryptophan metabolism

- Succinate + Q <=> Fumarate + QH2 in the cytosol. Complex_II (EC 1.3.5.1), encoded by gvh:HMPREF9231_0611 or gvg:HMPREF0421_20564.
- L-Malate <=> H2O + Fumarate in the cytosol. Fumarate Hydratase (EC 4.2.1.2), encoded by ccv:CCV52592_0433.
Subsystem: Citrate cycle (TCA cycle)

- Glu-tRNA(Gln) + H2O + ATP + L-Glutamine <=> Gln-tRNA(Gln) + ADP + Phosphate + L-Glutamate + H+ in the cytosol. Glu-Trna(Gln):L-Glutamine Amido-Ligase(Adp-Forming) (EC 6.3.5.7), encoded by gvh:HMPREF9231_1345 or nac:AQV86_03005 or gvh:HMPREF9231_1346 or gvg:HMPREF0421_20065.
- Asn-tRNA(Asn) + ADP + Phosphate + L-Glutamate + 2 H+ <=> Asp-tRNA(Asn) + H2O + ATP + L-Glutamine in the cytosol. Asp-tRNA(Asn):L-glutamine amido-ligase (ADP-forming) (EC 6.3.5.6), encoded by gvh:HMPREF9231_1345 or nac:AQV86_03005 or gvh:HMPREF9231_1346 or gvg:HMPREF0421_20065.
Subsystem: Aminoacyl-tRNA biosynthesis

- Chloroacetic acid + H2O <=> Cl- + H+ + Glycolate in the cytosol. Chloroacetic acid halidohydrolase (EC 3.8.1.2, 3.8.1.3), encoded by gvg:HMPREF0421_20683.
Subsystem: Chlorocyclohexane and chlorobenzene degradation

- (4S,7R)-4-Isopropenyl-7-methyl-2-oxo-oxepanone + H2O => (3S)-6-Hydroxy-3-isopropenyl-heptanoate + H+ in the cytosol. 4-isopropenyl-7-methyloxepan-2-one lactonohydrolase (EC 3.1.1.83), encoded by lmoi:VV02_08280.
Subsystem: Limonene and pinene degradation

- 2-Oxepanone + H2O => 6-Hydroxyhexanoate + H+ in the cytosol. epsilon-Caprolactone lactonohydrolase (EC 3.1.1.-, 3.1.1.17), encoded by lmoi:VV02_08280.
Subsystem: Caprolactam degradation

- Molybdate + 5'-O-{[({[(5aR,8R,9aR)-2-amino-4-oxo-6-sulfanyl-7-sulfido-3,5,5a,8,9a,10-hexahydro-4H-pyrano[3,2-g]pteridin-8-yl]methoxy}phosphinato)oxy]phosphinato}adenosine + H+ <=> Mo-molybdopterin + H2O + AMP in the cytosol. Adenylyl-Molybdopterin:Molybdate Molybdate Transferase (Amp-Forming) (EC 2.10.1.1), encoded by iva:Isova_2221 or aai:AARI_04680 or lxl:KDY119_02433.
Subsystem: molybdenum cofactor biosynthesis

- O-Acetyl-L-serine + Selenide <=> Selenocysteine + Acetate in the cytosol. O3-Acetyl-L-serine acetate-lyase (adding hydrogen sulfide) (EC 2.5.1.47), encoded by pfla:Pflav_073950 or gvh:HMPREF9231_0553.
Subsystem: superpathway of seleno-compound metabolism

- Acetoacetyl-CoA + H2O + Acetyl-CoA => HMG-CoA + CoA + H+ in the cytosol. Hydroxymethylglutaryl Coa Synthase, Mitochondrial (EC 2.3.3.10, 4.1.3.5), encoded by gvg:HMPREF0421_21109.
Subsystem: Synthesis and degradation of ketone bodies

- 3-Ketolactose + H2O <=> 3-Keto-beta-D-galactose + beta-D-Glucose in the cytosol. 3-Ketolactose Hydrolase (EC 3.2.1.23), encoded by gvg:HMPREF0421_20100 or alus:STSP2_02529 or lrs:PX52LOC_03356.
Subsystem: lactose degradation II

- L-Ascorbate + Protein N-pros-phosphohistidine <=> L-Ascorbate 6-phosphate + Protein histidine in the cytosol. rxn07486 (EC 2.7.1.69), encoded by gvh:HMPREF9231_0676.
Subsystem: Ascorbate and aldarate metabolism

- Inositol 1-phosphate + H2O => L-Inositol + Phosphate in the cytosol. 1D-myo-Inositol 1-phosphate phosphohydrolase (EC 3.1.3.25), encoded by gvg:HMPREF0421_20796.
- Inositol 4-phosphate + H2O => Phosphate + L-Inositol in the cytosol. 1D-myo-Inositol 4-phosphate phosphohydrolase (EC 3.1.3.25), encoded by gvg:HMPREF0421_20796.
Subsystem: Inositol phosphate metabolism

- Aminofructose 6-phosphate + ribose-5-phosphate <=> Iminoerythrose 4-phosphate + Sedoheptulose7-phosphate in the cytosol. 1-deoxy-1-imino-D-erythrose 4-phosphate synthase (EC 2.2.1.1), encoded by gvg:HMPREF0421_20791 or apv:Apar_0129.
Subsystem: Biosynthesis of ansamycins

- Acetyl-CoA + Butyryl-CoA <=> 3-Oxohexanoyl-CoA + CoA in the cytosol. Acetyl-Coa C-Acyltransferase, Putative / 3-Ketoacyl-Coa Thiolase, Putative (EC 2.3.1.16, 2.3.1.9), encoded by gvg:HMPREF0421_21107.
Subsystem: Fatty acid elongation

- 5-Methylthioadenosine + H2O + H+ <=> 5'-Deoxy-5'-methylthioinosine + NH3 in the cytosol. S-Methyl-5'-Thioadenosine Amidohydrolase (EC 3.5.4.31), encoded by ddl:Desdi_2652.
Subsystem: S-methyl-5'-thioadenosine degradation III

- Estrone 3-sulfate + H2O => Estrone + Sulfate + H+ in the cytosol. Estrone 3-sulfate sulfohydrolase (EC 3.1.6.1, 3.1.6.2), encoded by vir:X953_15095.
Subsystem: Steroid hormone biosynthesis

- L-Glutamine + Chorismate <=> 2-amino-2-deoxyisochorismic acid + L-Glutamate in the cytosol. (2S)-2-Amino-4-Deoxychorismate:L-Glutamate Aminotransferase (EC 2.6.1.86), encoded by mste:MSTE_00260.
Subsystem: phenazine-1-carboxylate biosynthesis

- Glycerone + Phosphoenolpyruvate => Pyruvate + Glycerone-phosphate in the cytosol. Phosphoenolpyruvate:glycerone phosphotransferase (EC 2.7.1.121), encoded by oan:Oant_4071.
Subsystem: glycerol degradation V

- H2O + (R)-Prunasin <=> Mandelonitrile + ALPHA-D-GLUCOSE in the cytosol. (R)-Prunasin beta-D-glucohydrolase (EC 3.2.1.118), encoded by noa:BKM31_32915 or now:GBF35_11770.
- (R)-Prunasin + ALPHA-D-GLUCOSE <=> (R)-Amygdalin + H2O in the cytosol. amygdalin beta-glucosidase (EC 3.2.1.117), encoded by noa:BKM31_32915 or now:GBF35_11770.
Subsystem: Cyanoamino acid metabolism

- beta-D-Glucosyl-2-coumarinate + H2O <=> 2-Coumarinate + beta-D-Glucose in the cytosol. Beta-D-Glucosyl-2-Coumarinate Glucohydrolase (EC 3.2.1.21), encoded by noa:BKM31_32915 or now:GBF35_11770.
Subsystem: Phenylpropanoid biosynthesis

- NH3 + Toxopyrimidine => (4-amino-2-methylpyrimidin-5-yl)methanaminium + H2O + H+ in the cytosol. 4-amino-5-aminomethyl-2-methylpyrimidine aminohydrolase (EC 3.5.99.2), encoded by gvh:HMPREF9231_0569.
Subsystem: base-degraded thiamine salvage

- imidazole acetol-phosphate + L-Glutamate <=> L-histidinol-phosphate + 2-Oxoglutarate in the cytosol. 5-Amino-2-oxopentanoate:2-oxoglutarate aminotransferase (EC 2.6.1.9), encoded by gvh:HMPREF9231_0222.
Subsystem: Histidine metabolism

- NADPH + FMN + H+ <=> NADP + FMNH2 in the cytosol. FMN reductase (EC 1.5.1.-, 1.5.1.29, 1.5.1.38), encoded by gvh:HMPREF9231_0112.
Subsystem: Butirosin and neomycin biosynthesis

- Ribose <=> beta-D-Ribofuranose in the cytosol. D-Ribose Pyranase (EC 5.-.-.-, 5.4.99.-, 5.4.99.62), encoded by gvg:HMPREF0421_20201.
Subsystem: ribose phosphorylation

- 3-Oxostearoyl-CoA + NADPH + H+ <=> 3-Hydroxystearoyl-CoA + NADP in the cytosol. rxn07573 (EC 1.1.1.-), encoded by gvh:HMPREF9231_0565.
Subsystem: Biosynthesis of unsaturated fatty acids

- R-S-Cysteinylglycine + H2O <=> R-S-Alanine + Glycine in the cytosol. Cytosol Aminopeptidase (EC 3.4.11.1, 3.4.11.2, 3.4.11.23), encoded by gvh:HMPREF9231_0348.
- Cys-Gly + H2O <=> Glycine + L-Cysteine in the cytosol. L-cysteinylglycine dipeptidase (EC 3.4.11.1, 3.4.11.2, 3.4.11.23), encoded by gvh:HMPREF9231_0348.
Subsystem: Glutathione metabolism

- UDP-N-acetylglucosamine + Undecaprenylphosphate <=> Undecaprenyl diphospho N-acetyl-glucosamine + UMP in the cytosol. Udp-N-Acetyl-D-Glucosamine:Undecaprenyl-Phosphate N-Acetyl-D-Glucosamine Phosphotransferase (EC 2.7.8.33), encoded by gvg:HMPREF0421_20944.
Subsystem: enterobacterial common antigen biosynthesis

- UDP-N-acetyl-D-mannosamine + Undecaprenyl diphospho N-acetyl-glucosamine <=> N-Acetyl-beta-D-mannosaminyl-1,4-N-acetyl-D- glucosaminyldiphosphoundecaprenol + UDP in the cytosol. Udp-N-Acetyl-D-Mannosamine:N-Acetyl-Beta-D-Glucosaminyldiphosphoundecaprenol Beta-1,4-N-Acetylmannosaminyltransferase (EC 2.4.1.187), no gene assigned.
Subsystem: poly(ribitol phosphate) wall teichoic acid biosynthesis I (B. subtilis)

- 2 Reduced-ferredoxins + 3 H+ + H2S + L-Aspartate4-semialdehyde <=> 2 Oxidized-ferredoxins + H2O + Homocysteine in the cytosol. rxn41427_c (EC 2.8.1.m), no gene assigned.
Subsystem: L-methionine biosynthesis IV (archaea)

- Hypotaurine + Pyruvate <=> 2-sulfinoacetaldehyde + L-Alanine in the cytosol. rxn42436_c (EC 2.6.1.77), no gene assigned.
- 2-sulfinoacetaldehyde + H2O <=> Acetaldehyde + Sulfite in the cytosol. rxn44232_c, no gene assigned.
Subsystem: hypotaurine degradation

- (2S)-2,3-bis{[(3R,7R,11R)-3,7,11,15-tetramethylhexadecyl]oxy}propyl phosphate + 16 Oxidized-ferredoxins <=> 2,3-Bis-O-(geranylgeranyl)glycerol 1-phosphate + 16 H+ + 16 Reduced-ferredoxins in the cytosol. rxn45744_c, no gene assigned.
- 8 NAD(P)+ + (2S)-2,3-bis{[(3R,7R,11R)-3,7,11,15-tetramethylhexadecyl]oxy}propyl phosphate <=> 8 NADH-P-OR-NOP + 8 H+ + 2,3-Bis-O-(geranylgeranyl)glycerol 1-phosphate in the cytosol. rxn46348_c (EC 1.3.1.101), no gene assigned.
Subsystem: archaetidylserine and archaetidylethanolamine biosynthesis

- 2 N5-formyl-N5-hydroxy-L-ornithine + L-2,4-Diaminobutyrate + L-Glutamate + L-Lysine + L-Arginine + 2 L-Serine + L-Tyrosine + 2 L-Threonine <=> ferribactin + 12 H2O in the cytosol. RXN-11126, no gene assigned.
- 11 ATP + L-Glutamate + L-Lysine + L-Arginine + 2 L-Serine + L-Tyrosine + 2 L-Threonine + L-2,4-Diaminobutyrate + 2 N5-formyl-N5-hydroxy-L-ornithine <=> H2O + 11 PPi + 11 AMP + 22 H+ + ferribactin in the cytosol. rxn42091_c, no gene assigned.
Subsystem: pyoverdine I biosynthesis

- H2O + 2 H+ + Citrulline <=> CO2 + NH3 + Ornithine in the cytosol. L-Citrulline N5-carbamoyldihydrolase (EC 3.5.1.20), no gene assigned.
Subsystem: L-proline biosynthesis II (from arginine)

- O2 [extracellular] + 2 Ubiquinol-8 [extracellular] + 4 H+ [extracellular] => 2 Ubiquinone-8 [cytosol] + 2 H2O [cytosol] + 4 H+ [cytosol]. Ubiquinol Oxidase (EC 1.10.3.-), no gene assigned.
Subsystem: pyruvate to cytochrome bo oxidase electron transfer

- 4,4'-Diaponeurosporene + 3 FADH2 => Dehydrosqualene + 3 FAD in the cytosol. 4,4'-Diapophytoene:Fad Oxidoreductase (EC 1.3.8.o), no gene assigned.
- Dehydrosqualene => 4,4'-Diaponeurosporene + 6 H+ in the cytosol. 4,4'-Diapophytoene:Fad Oxidoreductase (EC 1.3.8.2), no gene assigned.
Subsystem: Carotenoid biosynthesis

- Cellotetraose + 3 H2O <=> 4 D-Glucose in the cytosol. rxn46555_c, no gene assigned.
Subsystem: cellulose degradation I (cellulosome)

- 2 Farnesyldiphosphate + NADH-P-OR-NOP <=> Supraene + 2 PPi + H+ + NAD(P)+ in the cytosol. squalene synthase (EC 2.5.1.21), no gene assigned.
Subsystem: superpathway of ergosterol biosynthesis I

- O2 + 3 H+ + Anthranilate + NADH-P-OR-NOP <=> CO2 + NH3 + Catechol + NAD(P)+ in the cytosol. Anthranilate Hydroxylase (EC 1.14.12.1), no gene assigned.
Subsystem: indole-3-acetate degradation

- ATP + fructoselysine <=> Fructoselysine 6-phosphate + ADP + H+ in the cytosol. rxn11510 (EC 2.7.1.-, 2.7.1.218), no gene assigned.
Subsystem: fructoselysine and psicoselysine degradation

- 3 H2O + H2S + 6 Oxidized-ferredoxins <=> 6 H+ + Sulfite + 6 Reduced-ferredoxins in the cytosol. SULFITE-REDUCTASE-FERREDOXIN-RXN (EC 1.8.7.1), no gene assigned.
Subsystem: assimilatory sulfate reduction II

- Glycerol-3-phosphate + strcoa <=> CoA + 1-octadecanoyl-sn-glycerol 3-phosphate in the cytosol. Acyl-Coa:Sn-Glycerol-3-Phosphate 1-O-Acyltransferase (EC 2.3.1.15), no gene assigned.
Subsystem: superpathway of phospholipid biosynthesis I (bacteria)

- NAD + 2 H2 + 2 Oxidized-ferredoxins <=> NADH + 3 H+ + 2 Reduced-ferredoxins in the cytosol. bifurcating [FeFe] hydrogenase (EC 1.12.1.4), no gene assigned.
Subsystem: hydrogen production I